Clostridium_cellulosi_CS-4-4_SEED_model (LuisSoares/MMinte): Amino sugar and nucleotide sugar metabolism
Organism: [Clostridium] cellulosi
20 reactions and 40 genes.
The model file names no subsystems; reactions are grouped by the subsystem or pathway that their identifiers have in BiGG, VMH, KEGG or MetaCyc, so a group may be only a fragment of its pathway.

reaction | equation | compartment | EC | gene rule | PMID
ATP:L-arabinose 1-phosphotransferase | ATP + L-Arabinose <-> ADP + H+ + beta-L-Arabinose 1-phosphate | cytosol_0 | 2.7.1.46 | fig|1367212.3.peg.4904 or fig|1367212.3.peg.1600 | -
CDP-3,6-dideoxy-D-glucose 2-epimerase | CDPparatose <-> CDPtyvelose | cytosol_0 | 5.1.3.10 | fig|1367212.3.peg.1041 or fig|1367212.3.peg.3338 or fig|1367212.3.peg.4915 | -
N-Acetyl-D-glucosamine 1-phosphate 1,6-phosphomutase | N-Acetyl-D-glucosamine 6-phosphate <-> N-Acetyl-D-glucosamine1-phosphate | cytosol_0 | 5.4.2.3 | fig|1367212.3.peg.349 | -
UTP:N-acetyl-alpha-D-glucosamine-1-phosphate uridylyltransferase | UTP + N-Acetyl-D-glucosamine1-phosphate <-> PPi + UDP-N-acetylglucosamine | cytosol_0 | 2.7.7.23 | ((fig|1367212.3.peg.757 or fig|1367212.3.peg.220) and (fig|1367212.3.peg.757 or fig|1367212.3.peg.220)) or fig|1367212.3.peg.3890 | -
UDP-N-acetyl-D-glucosamine 2-epimerase | H2O + UDP-N-acetylglucosamine -> UDP + N-Acetyl-D-mannosamine | cytosol_0 | 3.2.1.183, 5.1.3.14 | fig|1367212.3.peg.1041 or fig|1367212.3.peg.3338 or fig|1367212.3.peg.4915 | -
phosphoenolpyruvate N acetyl D mannosamine C 1 carboxyvinyltransferase phosphate hydrolysing 2 carboxy 2 oxoethyl forming | H2O + Phosphoenolpyruvate + N-Acetyl-D-mannosamine -> Phosphate + Neu5Ac | cytosol_0 | 2.5.1.56, 4.1.3.19 | fig|1367212.3.peg.4916 | -
CTP N acetylneuraminate cytidylyltransferase | CTP + Neu5Ac -> PPi + H+ + CMP-N-acetylneuraminate | cytosol_0 | 2.7.7.43 | fig|1367212.3.peg.4914 | -
N acetyl D glucosamine 2 epimerase | N-Acetyl-D-glucosamine <-> N-Acetyl-D-mannosamine | cytosol_0 | 2.7.1.59, 5.1.3.8 | fig|1367212.3.peg.1549 | -
UDP-N-acetyl-D-glucosamine 4-epimerase | UDP-N-acetylglucosamine <-> UDP-N-acetyl-D-galactosamine | cytosol_0 | 5.1.3.2, 5.1.3.7 | fig|1367212.3.peg.622 or fig|1367212.3.peg.2557 or fig|1367212.3.peg.4920 or fig|1367212.3.peg.2326 | -
UDP-N-acetyl-D-glucosamine 2-epimerase | UDP-N-acetylglucosamine <-> UDP-N-acetyl-D-mannosamine | cytosol_0 | 5.1.3.14 | fig|1367212.3.peg.1041 or fig|1367212.3.peg.3338 or fig|1367212.3.peg.4915 | -
Phosphoenolpyruvate UDP N acetyl D glucosamine 1 carboxyvinyl transferase | UDP-N-acetylglucosamine + Phosphoenolpyruvate <-> Phosphate + UDP-N-acetylglucosamine enolpyruvate | cytosol_0 | 2.5.1.7 | fig|1367212.3.peg.4842 or fig|1367212.3.peg.2434 or fig|1367212.3.peg.896 or fig|1367212.3.peg.3675 or fig|1367212.3.peg.2198 | -
UDP-N-acetylmuramate:NADP+ oxidoreductase | NADP + UDP-MurNAc <-> NADPH + H+ + UDP-N-acetylglucosamine enolpyruvate | cytosol_0 | 1.1.1.158, 1.3.1.98 | fig|1367212.3.peg.1708 or fig|1367212.3.peg.5445 | -
N-Acetyl-D-glucosamine-6-phosphate amidohydrolase | H2O + N-Acetyl-D-glucosamine 6-phosphate <-> Acetate + D-Glucosamine phosphate | cytosol_0 | 3.5.1.25 | fig|1367212.3.peg.946 or fig|1367212.3.peg.3946 or fig|1367212.3.peg.4759 or fig|1367212.3.peg.3692 | -
D glucosamine 6 phosphate aminohydrolase ketol isomerizing | H2O + D-Glucosamine phosphate -> NH3 + D-fructose-6-phosphate | cytosol_0 | 3.5.99.6 | (fig|1367212.3.peg.3953 or fig|1367212.3.peg.3682) or fig|1367212.3.peg.5083 | -
D-Glucosamine 1-phosphate 1,6-phosphomutase | D-Glucosamine1-phosphate <-> D-Glucosamine phosphate | cytosol_0 | 5.4.2.10 | fig|1367212.3.peg.764 or fig|1367212.3.peg.1385 or fig|1367212.3.peg.1312 | -
UDP glucose 4 6 hydro lyase UDP 4 dehydro 6 deoxy D glucose forming | UDP-glucose <-> H2O + UDP-4-oxo-6-deoxy-D-glucose | cytosol_0 | 4.2.1.76 | fig|1367212.3.peg.5077 or fig|1367212.3.peg.4135 | -
N-Acetyl-D-glucosamine 6-phosphate 2-epimerase | N-Acetyl-D-glucosamine 6-phosphate <-> N-Acetylmannosamine 6-phosphate | cytosol_0 | 5.1.3.9 | fig|1367212.3.peg.5276 | -
chitobiose N acetylglucosaminohydrolase | H2O + Chitobiose -> 2 N-Acetyl-D-glucosamine | cytosol_0 | 3.2.1.52 | fig|1367212.3.peg.3609 | -
Acetyl-CoA:D-glucosamine-1-phosphate N-acetyltransferase | Acetyl-CoA + D-Glucosamine1-phosphate -> CoA + H+ + N-Acetyl-D-glucosamine1-phosphate | cytosol_0 | 2.3.1.157 | (fig|1367212.3.peg.757 or fig|1367212.3.peg.220) and (fig|1367212.3.peg.757 or fig|1367212.3.peg.220) | -
ATP:D-galacturonate 1-phosphotransferase | ATP + D-Galacturonate <-> ADP + H+ + D-Galacturonate 1-phosphate | cytosol_0 | 2.7.1.44 | fig|1367212.3.peg.3827 or fig|1367212.3.peg.2804 or fig|1367212.3.peg.3028 | -

Genes: fig|1367212.3.peg.4914, fig|1367212.3.peg.4904, fig|1367212.3.peg.1600, fig|1367212.3.peg.1041, fig|1367212.3.peg.3338, fig|1367212.3.peg.4915, fig|1367212.3.peg.622, fig|1367212.3.peg.2557, fig|1367212.3.peg.4920, fig|1367212.3.peg.2326, fig|1367212.3.peg.349, fig|1367212.3.peg.946, fig|1367212.3.peg.3946, fig|1367212.3.peg.4759, fig|1367212.3.peg.3692, fig|1367212.3.peg.4916, fig|1367212.3.peg.3953, fig|1367212.3.peg.3682, fig|1367212.3.peg.5083, fig|1367212.3.peg.5077, fig|1367212.3.peg.4135, fig|1367212.3.peg.5276, fig|1367212.3.peg.1708, fig|1367212.3.peg.5445, fig|1367212.3.peg.4842, fig|1367212.3.peg.2434, fig|1367212.3.peg.896, fig|1367212.3.peg.3675, fig|1367212.3.peg.2198, fig|1367212.3.peg.3609, fig|1367212.3.peg.757, fig|1367212.3.peg.220, fig|1367212.3.peg.3827, fig|1367212.3.peg.2804, fig|1367212.3.peg.3028, fig|1367212.3.peg.1549, fig|1367212.3.peg.764, fig|1367212.3.peg.1385, fig|1367212.3.peg.1312, fig|1367212.3.peg.3890